EC_HMR_wBiomass (SysBioChalmers/EnzymeConstrained_humanModels): Chondroitin / heparan sulfate biosynthesis
Organism: Homo sapiens
3 reactions.
The model file names no subsystems; reactions are grouped by the subsystem or pathway that their identifiers have in BiGG, VMH, KEGG or MetaCyc, so a group may be only a fragment of its pathway.

1. HMR_7490
   chondroitin sulfate C (GalNAc6S-GlcA) and D (GlcNAc6S-GlcA2S), precursor 1 + 2 PAPS -> chondroitin sulfate E (GalNAc4,6diS-GlcA), precursor 2 + 2 PAP  (Golgi apparatus)

2. HMR_7497
   chondroitin sulfate A (GalNAc4S-GlcA) and B (IdoA2S-GalNAc4S), precursor 3 -> chondroitin sulfate B (IdoA2S-GalNAc4S), precursor 4  (Golgi apparatus)

3. HMR_7554
   chondroitin sulfate E (GalNAc4,6diS-GlcA), precursor 5b + PAPS -> chondroitin sulfate E (GalNAc4,6diS-GlcA) proteoglycan + PAP  (Golgi apparatus)